# Metabolic pathways - Pseudomonas lijiangensis (part 8 of 9)
KEGG pathway plij01100
Organism: Pseudomonas lijiangensis (Prokaryotes > Bacteria > other Gammaproteobacteria > Pseudomonas)
Derived from the reference map by orthology, which does not show that the pathway is active here.

[Further reactions]
- Links Ubiquinol and Ubiquinone. 2 Ubiquinol + Oxygen + 4 H+ <=> 2 Ubiquinone + 2 H2O + 4 H+ (R11325, EC 7.1.1.7). Catalysed by cytochrome bd ubiquinol oxidase subunit I: KQP88_20910; cytochrome bd ubiquinol oxidase subunit II: cydB (KQP88_20905).
- Links Ubiquinol and Ubiquinone. 2 Ubiquinol + Oxygen + 8 H+ <=> 2 Ubiquinone + 2 H2O + 8 H+ (R11335, EC 7.1.1.3). Catalysed by cytochrome o ubiquinol oxidase subunit II: cyoA (KQP88_05235); cytochrome o ubiquinol oxidase subunit I: cyoB (KQP88_05240).
- meso-2,6-Diaminoheptanedioate <=> UDP-N-acetylmuramoyl-L-alanyl-gamma-D-glutamyl-meso-2,6-diaminopimelate. ATP + UDP-N-acetylmuramoyl-L-alanyl-D-glutamate + meso-2,6-Diaminoheptanedioate <=> ADP + Orthophosphate + UDP-N-acetylmuramoyl-L-alanyl-gamma-D-glutamyl-meso-2,6-diaminopimelate (R02788, EC 6.3.2.13). Catalysed by UDP-N-acetylmuramoyl-L-alanyl-D-glutamate--2,6-diaminopimelate ligase: KQP88_20020.
- UDP-N-acetylmuramoyl-L-alanyl-gamma-D-glutamyl-meso-2,6-diaminopimelate <=> UDP-N-acetylmuramoyl-L-alanyl-D-glutamyl-6-carboxy-L-lysyl-D-alanyl-D-alanine. ATP + UDP-N-acetylmuramoyl-L-alanyl-gamma-D-glutamyl-meso-2,6-diaminopimelate + D-Alanyl-D-alanine <=> ADP + Orthophosphate + UDP-N-acetylmuramoyl-L-alanyl-D-glutamyl-6-carboxy-L-lysyl-D-alanyl-D-alanine (R04617, EC 6.3.2.10). Catalysed by UDP-N-acetylmuramoyl-tripeptide--D-alanyl-D-alanine ligase: KQP88_20015.
- UDP-N-acetylmuramoyl-L-alanyl-D-glutamyl-6-carboxy-L-lysyl-D-alanyl-D-alanine <=> Undecaprenyl-diphospho-N-acetylmuramoyl-L-alanyl-D-glutamyl-meso-2,6-diaminopimeloyl-D-alanyl-D-alanine. UDP-N-acetylmuramoyl-L-alanyl-D-glutamyl-6-carboxy-L-lysyl-D-alanyl-D-alanine + di-trans,poly-cis-Undecaprenyl phosphate <=> UMP + Undecaprenyl-diphospho-N-acetylmuramoyl-L-alanyl-D-glutamyl-meso-2,6-diaminopimeloyl-D-alanyl-D-alanine (R05630, EC 2.7.8.13). Catalysed by phospho-N-acetylmuramoyl-pentapeptide-transferase: mraY (KQP88_20010).
- Undecaprenyl-diphospho-N-acetylmuramoyl-L-alanyl-D-glutamyl-meso-2,6-diaminopimeloyl-D-alanyl-D-alanine <=> Undecaprenyl-diphospho-N-acetylmuramoyl-(N-acetylglucosamine)-L-alanyl-D-glutamyl-meso-2,6-diaminopimeloyl-D-alanyl-D-alanine. Undecaprenyl-diphospho-N-acetylmuramoyl-L-alanyl-D-glutamyl-meso-2,6-diaminopimeloyl-D-alanyl-D-alanine + UDP-N-acetyl-alpha-D-glucosamine <=> Undecaprenyl-diphospho-N-acetylmuramoyl-(N-acetylglucosamine)-L-alanyl-D-glutamyl-meso-2,6-diaminopimeloyl-D-alanyl-D-alanine + UDP (R05032, EC 2.4.1.227). Catalysed by UDP-N-acetylglucosamine--N-acetylmuramyl-(pentapeptide) pyrophosphoryl-undecaprenol N-acetylglucosamine transferase: murG (KQP88_19995).
- UDP-glucose <=> D-Glucose 1-phosphate. UDP-glucose + H2O <=> UMP + D-Glucose 1-phosphate (R00287, EC 3.6.1.9). Catalysed by nucleoside triphosphate diphosphatase: mazG.
- Cellobiose <=> D-Glucose. Cellobiose + H2O <=> 2 D-Glucose (R00306, EC 3.2.1.21). Catalysed by beta-glucosidase: KQP88_09275, KQP88_12925, bglX.
- Cellodextrin <=> Cellobiose. Cellodextrin + (n-2) H2O <=> (n-2) D-Glucose + Cellobiose (R02887, EC 3.2.1.21). Catalysed by beta-glucosidase: KQP88_09275, KQP88_12925, bglX.
- beta-D-Glucoside <=> D-Glucose. beta-D-Glucoside + H2O <=> D-Glucose + ROH (R03527, EC 3.2.1.21). Catalysed by beta-glucosidase: KQP88_09275, KQP88_12925, bglX.
- D-Glucuronolactone <=> D-Glucarate. D-Glucuronolactone + NAD+ + 2 H2O <=> D-Glucarate + NADH + H+ (R02957, EC 1.2.1.3). Catalysed by aldehyde dehydrogenase (NAD+): KQP88_06810, KQP88_23865.
- D-Glucarate <=> 5-Dehydro-4-deoxy-D-glucarate. D-Glucarate <=> 5-Dehydro-4-deoxy-D-glucarate + H2O (R02752, EC 4.2.1.40). Catalysed by glucarate dehydratase: gudD (KQP88_09435), gudD (KQP88_12580), KQP88_24145.
- 5-Dehydro-4-deoxy-D-glucarate <=> 2,5-Dioxopentanoate. 5-Dehydro-4-deoxy-D-glucarate <=> 2,5-Dioxopentanoate + H2O + CO2 (R02279, EC 4.2.1.41). Catalysed by 5-dehydro-4-deoxyglucarate dehydratase: kdgD (KQP88_03520).
- D-Glucarate <=> 2-Dehydro-3-deoxy-D-glucarate. D-Glucarate <=> 2-Dehydro-3-deoxy-D-glucarate + H2O (R08056, EC 4.2.1.40). Catalysed by glucarate dehydratase: gudD, KQP88_24145.
- L-Arabinonate <=> 2-Dehydro-3-deoxy-L-arabinonate. L-Arabinonate <=> 2-Dehydro-3-deoxy-L-arabinonate + H2O (R02522, EC 4.2.1.25). Catalysed by L-arabonate dehydrase: KQP88_16225.
- O-Succinyl-L-homoserine <=> L-Homocysteine. O-Succinyl-L-homoserine + Hydrogen sulfide <=> L-Homocysteine + Succinate (R01288, EC 2.5.1.-). Catalysed by O-succinylhomoserine sulfhydrylase: KQP88_16390.
- Indole-3-acetaldehyde <=> Indole-3-acetate. Indole-3-acetaldehyde + NAD+ + H2O <=> Indole-3-acetate + NADH + H+ (R02678, EC 1.2.1.3). Catalysed by aldehyde dehydrogenase (NAD+): KQP88_06810, KQP88_23865.
- (Indol-3-yl)acetamide <=> Indole-3-acetate. (Indol-3-yl)acetamide + H2O <=> Indole-3-acetate + Ammonia (R03096, EC 3.5.1.4). Catalysed by amidase: KQP88_09600.
- 3-Indoleacetonitrile <=> Indole-3-acetate. 3-Indoleacetonitrile + 2 H2O <=> Indole-3-acetate + Ammonia (R03093, EC 3.5.5.1). Catalysed by nitrilase: KQP88_11770.
- 4-Hydroxybenzoyl-CoA <=> 4-Hydroxybenzoate. 4-Hydroxybenzoyl-CoA + H2O <=> 4-Hydroxybenzoate + CoA (R01301, EC 3.1.2.23). Catalysed by 4-hydroxybenzoyl-CoA thioesterase: ybgC (KQP88_06425).
- 3-Hydroxyanthranilate <=> Cinnavalininate. 2 3-Hydroxyanthranilate + 4 Oxygen <=> Cinnavalininate + 2 Superoxide + 2 Hydrogen peroxide + 2 H+ (R02670, EC 1.11.1.21, 1.11.1.6). Catalysed by catalase: katE (KQP88_00225), katB (KQP88_15445), KQP88_21725; catalase-peroxidase: katG.
- Nicotinate D-ribonucleotide <=> Nicotinate. Nicotinate D-ribonucleotide + Diphosphate + ADP + Orthophosphate <=> Nicotinate + 5-Phospho-alpha-D-ribose 1-diphosphate + ATP + H2O + H+ (R01724, EC 6.3.4.21). Catalysed by nicotinate phosphoribosyltransferase: pncB (KQP88_02855).
- Nicotinate <=> Nicotinamide. Nicotinamide + H2O <=> Nicotinate + Ammonia (R01268, EC 3.5.1.19). Catalysed by nicotinamidase/pyrazinamidase: pncA (KQP88_09415).
- Nicotinate D-ribonucleotide <=> Deamino-NAD+. Deamino-NAD+ + H2O <=> AMP + Nicotinate D-ribonucleotide (R03004, EC 3.6.1.22, 3.6.1.9). Catalysed by NAD+ diphosphatase: nudC (KQP88_10720); nucleoside triphosphate diphosphatase: mazG.
- Nicotinate D-ribonucleotide <=> Nicotinate D-ribonucleoside. Nicotinate D-ribonucleotide + H2O <=> Nicotinate D-ribonucleoside + Orthophosphate (R03346, EC 3.1.3.5). Catalysed by 5'-nucleotidase: KQP88_14265; 5'/3'-nucleotidase: surE.
- NAD+ <=> NADP+. ATP + NAD+ <=> ADP + NADP+ (R00104, EC 2.7.1.23). Catalysed by NAD+ kinase: KQP88_16305.
- NAD+ <=> NADP+. NADPH + NAD+ <=> NADP+ + NADH (R00112, EC 1.6.1.1). Catalysed by NAD(P) transhydrogenase: sthA (KQP88_15045).
- NAD+ <=> Nicotinamide. NAD+ + Histone N6-acetyl-L-lysine + H2O <=> Nicotinamide + Histone-L-lysine + O-Acetyl-ADP-ribose + H+ (R10633, EC 2.3.1.286). Catalysed by NAD-dependent protein deacetylase/lipoamidase: KQP88_17970.
- NAD+ <=> Nicotinamide. NAD+ + Protein N6-acetyl-L-lysine + H2O <=> Nicotinamide + Protein lysine + O-Acetyl-ADP-ribose + H+ (R10634, EC 2.3.1.286). Catalysed by NAD-dependent protein deacetylase/lipoamidase: KQP88_17970.
- NAD+ <=> NADP+. NADPH + NAD+ + H+ <=> NADP+ + NADH + H+ (R13176, EC 7.1.1.1). Catalysed by proton-translocating NAD(P)+ transhydrogenase subunit alpha: KQP88_24430, KQP88_24435; proton-translocating NAD(P)+ transhydrogenase subunit beta: KQP88_24440.
- dGDP <=> dGTP. dGTP + Pyruvate <=> dGDP + Phosphoenolpyruvate (R01858, EC 2.7.1.40). Catalysed by pyruvate kinase: pyk.
- dGDP <=> dGMP. ATP + dGMP <=> ADP + dGDP (R02090, EC 2.7.4.8). Catalysed by guanylate kinase: gmk.
- dCDP <=> dCMP. ATP + dCMP <=> ADP + dCDP (R01665, EC 2.7.4.25). Catalysed by CMP/dCMP kinase: cmk.
- 4-Methyl-2-oxopentanoate <=> L-Leucine. L-Leucine + H2O + NAD+ <=> 4-Methyl-2-oxopentanoate + Ammonia + NADH + H+ (R01088, EC 1.4.1.9). Catalysed by leucine dehydrogenase: KQP88_04580.
- Links Enzyme N6-(lipoyl)lysine + 4-Methyl-2-oxopentanoate and [Dihydrolipoyllysine-residue (2-methylpropanoyl)transferase] S-(3-methylbutanoyl)dihydrolipoyllysine. 4-Methyl-2-oxopentanoate + Enzyme N6-(lipoyl)lysine <=> [Dihydrolipoyllysine-residue (2-methylpropanoyl)transferase] S-(3-methylbutanoyl)dihydrolipoyllysine + CO2 (R01702, EC 1.2.4.4). Catalysed by 2-oxoisovalerate dehydrogenase E1 component subunit alpha: pdhA; 2-oxoisovalerate dehydrogenase E1 component subunit beta: KQP88_04590.
- GDP-mannose <=> GDP-D-mannuronate. GDP-mannose + H2O + 2 NAD+ <=> GDP-D-mannuronate + 2 NADH + 2 H+ (R00880, EC 1.1.1.132). Catalysed by GDP-mannose 6-dehydrogenase: KQP88_04855.
- GDP-D-mannuronate <=> (beta-D-Mannuronate)n. GDP-D-mannuronate + (beta-D-Mannuronate)n <=> (beta-D-Mannuronate)n + GDP (R08692, EC 2.4.1.33). Catalysed by mannuronan synthase: alg8 (KQP88_04850); mannuronan synthase: KQP88_04845.
- (beta-D-Mannuronate)n <=> (Alginate)n (R08693, EC 5.1.3.37). Catalysed by mannuronan 5-epimerase: algG (KQP88_04830).
- (Alginate)n <=> Oligouronide with 4-deoxy-alpha-L-erythro-hex-4-enopyranuronosyl group (R03706, EC 4.2.2.3). Catalysed by poly(beta-D-mannuronate) lyase: KQP88_04820.
- L-Alanine <=> D-Alanine (R00401, EC 5.1.1.1). Catalysed by alanine racemase: alr (KQP88_00825).
- 4-Guanidinobutanamide <=> 4-Guanidinobutanoate. 4-Guanidinobutanamide + H2O <=> 4-Guanidinobutanoate + Ammonia (R03180, EC 3.5.1.4). Catalysed by amidase: KQP88_09600.
- 4-Guanidinobutanoate <=> 4-Aminobutanoate. 4-Guanidinobutanoate + H2O <=> 4-Aminobutanoate + Urea (R01990, EC 3.5.3.7). Catalysed by guanidinobutyrase: speB (KQP88_18200).
- 4-Guanidinobutanal <=> 4-Guanidinobutanoate. 4-Guanidinobutanal + NAD+ + H2O <=> 4-Guanidinobutanoate + NADH + H+ (R03177, EC 1.2.1.54). Catalysed by 4-guanidinobutyraldehyde dehydrogenase / NAD-dependent aldehyde dehydrogenase: KQP88_00775.
- Indole <=> L-Tryptophan. L-Serine + Indole <=> L-Tryptophan + H2O (R00674, EC 4.2.1.20). Catalysed by tryptophan synthase alpha chain: trpA; tryptophan synthase beta chain: trpB.
- 3-Dehydroshikimate <=> Shikimate. Shikimate + PQQ <=> 3-Dehydroshikimate + PQQH2 (R02415, EC 1.1.5.8). Catalysed by quinate dehydrogenase (quinone): KQP88_13720.
- 3-Dehydroshikimate <=> Shikimate. Shikimate + NAD+ <=> 3-Dehydroshikimate + NADH + H+ (R06847, EC 1.1.1.24). Catalysed by quinate/shikimate dehydrogenase (NAD+): KQP88_13965.
- Pyridoxal phosphate <=> Pyridoxamine phosphate. Pyridoxamine phosphate + H2O + Oxygen <=> Pyridoxal phosphate + Ammonia + Hydrogen peroxide (R00277, EC 1.4.3.5). Catalysed by pyridoxamine 5'-phosphate oxidase: pdxH.
- Pyridoxamine phosphate <=> Pyridoxamine. ATP + Pyridoxamine <=> ADP + Pyridoxamine phosphate (R02493, EC 2.7.1.35). Catalysed by pyridoxine kinase: pdxY.
- D-Gluconic acid <=> D-Glucono-1,5-lactone. D-Glucono-1,5-lactone + H2O <=> D-Gluconic acid (R01519, EC 3.1.1.17). Catalysed by gluconolactonase: KQP88_07115, KQP88_12465.
- D-Glucono-1,5-lactone <=> D-Glucose. D-Glucose + Ubiquinone <=> D-Glucono-1,5-lactone + Ubiquinol (R06620, EC 1.1.5.2). Catalysed by quinoprotein glucose dehydrogenase: KQP88_19025.
- D-Gluconic acid <=> 6-Phospho-D-gluconate. ATP + D-Gluconic acid <=> ADP + 6-Phospho-D-gluconate (R01737, EC 2.7.1.12). Catalysed by gluconokinase: KQP88_15340.
- O-Phospho-L-serine <=> L-Cysteine. O-Phospho-L-serine + Hydrogen sulfide <=> L-Cysteine + Orthophosphate (R07274, EC 2.5.1.47). Catalysed by cysteine synthase: cysK, KQP88_18555.
- Tryptamine <=> Indole-3-acetaldehyde. Tryptamine + H2O + Oxygen <=> Indole-3-acetaldehyde + Ammonia + Hydrogen peroxide (R02173, EC 1.4.3.4). Catalysed by monoamine oxidase: KQP88_17070, KQP88_22895.
- Thymine <=> Thymidine. Thymidine + Orthophosphate <=> Thymine + 2-Deoxy-D-ribose 1-phosphate (R01570, EC 2.4.2.2). Catalysed by purine/pyrimidine-nucleoside phosphorylase: KQP88_08015.
- dTTP <=> dTMP. dTTP + H2O <=> dTMP + Diphosphate (R11323, EC 3.6.1.9, 3.6.1.-). Catalysed by nucleoside triphosphate diphosphatase: mazG; nucleoside triphosphate pyrophosphatase: KQP88_20320.
- dTMP <=> Thymine. dTMP + H2O <=> Thymine + 2-Deoxy-D-ribose 1-phosphate (R12956, EC 3.2.2.10). Catalysed by pyrimidine/purine-5'-nucleotide nucleosidase: ppnN.
- Thymidine <=> dTMP. dTMP + H2O <=> Thymidine + Orthophosphate (R01569, EC 3.1.3.5). Catalysed by 5'-nucleotidase: KQP88_14265; 5'/3'-nucleotidase: surE.
- 7,8-Diaminononanoate <=> 8-Amino-7-(carboxyamino)nonanoate. 7,8-Diaminononanoate + CO2 <=> 8-Amino-7-(carboxyamino)nonanoate (R12933, EC 6.3.3.3). Catalysed by dethiobiotin synthetase: bioD.
- 3-Hydroxypimeloyl-CoA <=> 3-Oxopimeloyl-CoA. 3-Hydroxypimeloyl-CoA + NAD+ <=> 3-Oxopimeloyl-CoA + NADH + H+ (R05305, EC 1.1.1.35). Catalysed by 3-hydroxyacyl-CoA dehydrogenase / enoyl-CoA hydratase / 3-hydroxybutyryl-CoA epimerase / enoyl-CoA isomerase: fadB.
- 3-Oxopimeloyl-CoA <=> Glutaryl-CoA. 3-Oxopimeloyl-CoA + CoA <=> Glutaryl-CoA + Acetyl-CoA (R05586, EC 2.3.1.16). Catalysed by acetyl-CoA acyltransferase: fadA.
- Biotin <=> Biotinyl-5'-AMP. ATP + Biotin <=> Diphosphate + Biotinyl-5'-AMP (R01074, EC 6.3.4.15). Catalysed by BirA family transcriptional regulator, biotin operon repressor / biotin---[acetyl-CoA-carboxylase] ligase: birA (KQP88_21960).
- Biotinyl-5'-AMP <=> Holo-[carboxylase]. Biotinyl-5'-AMP + Apo-[carboxylase] <=> AMP + Holo-[carboxylase] (R05145, EC 6.3.4.15). Catalysed by BirA family transcriptional regulator, biotin operon repressor / biotin---[acetyl-CoA-carboxylase] ligase: birA.
- (S)-Allantoin <=> (R)(-)-Allantoin (R03925, EC 5.1.99.3). Catalysed by allantoin racemase: KQP88_16785.
- (S)-Ureidoglycolate <=> Urea. (S)-Ureidoglycolate <=> Glyoxylate + Urea (R00776, EC 4.3.2.3). Catalysed by ureidoglycolate lyase: KQP88_07685.
- Urea <=> Urea-1-carboxylate. ATP + Urea + HCO3- <=> ADP + Orthophosphate + Urea-1-carboxylate (R00774, EC 6.3.4.6). Catalysed by urea/guanidine carboxylase: uca (KQP88_19255).
- Urea-1-carboxylate <=> CO2. Urea-1-carboxylate + H2O <=> 2 CO2 + 2 Ammonia (R00005, EC 3.5.1.54). Catalysed by allophanate hydrolase: atzF (KQP88_19260).
- Urea <=> HCO3-. Urea + 2 H2O <=> HCO3- + 2 Ammonia (R13420, EC 3.5.1.5). Catalysed by urease subunit alpha: ureC (KQP88_22535); urease subunit beta: KQP88_22530; urease subunit gamma: ureA (KQP88_22515).
- HCO3- <=> CO2. HCO3- + H+ <=> CO2 + H2O (R10092, EC 4.2.1.1). Catalysed by carbonic anhydrase: KQP88_00310, can (KQP88_04120).
- alpha-Maltose 1-phosphate <=> Amylose. alpha-Maltose 1-phosphate + Amylose(n) <=> Orthophosphate + Amylose(n+2) (R09994, EC 2.4.99.16). Catalysed by starch synthase (maltosyl-transferring): KQP88_11925.
- Starch <=> Dextrin. Starch <=> Dextrin + Maltose (R02112, EC 3.2.1.1). Catalysed by maltose alpha-D-glucosyltransferase / alpha-amylase: treS (KQP88_11930).
- Maltodextrin <=> Maltose. Maltodextrin + H2O <=> Maltose (R11262, EC 3.2.1.1). Catalysed by maltose alpha-D-glucosyltransferase / alpha-amylase: treS.
- Maltose <=> alpha,alpha-Trehalose (R01557, EC 5.4.99.16). Catalysed by maltose alpha-D-glucosyltransferase / alpha-amylase: treS.
- Maltose <=> D-Glucose. Amylose + n D-Glucose <=> n Maltose (R05196, EC 2.4.1.25). Catalysed by 4-alpha-glucanotransferase: malQ.
- S-Adenosyl-L-homocysteine <=> S-Inosyl-L-homocysteine. S-Adenosyl-L-homocysteine + H2O <=> S-Inosyl-L-homocysteine + Ammonia (R00193, EC 3.5.4.28). Catalysed by 5-methylthioadenosine/S-adenosylhomocysteine deaminase: KQP88_17790.
- Tetrahydrobiopterin <=> 4a-Hydroxytetrahydrobiopterin. L-Phenylalanine + Tetrahydrobiopterin + Oxygen <=> L-Tyrosine + 4a-Hydroxytetrahydrobiopterin (R07211, EC 1.14.16.1). Catalysed by phenylalanine-4-hydroxylase: phhA.
- 4a-Hydroxytetrahydrobiopterin <=> Dihydrobiopterin. 4a-Hydroxytetrahydrobiopterin <=> Dihydrobiopterin + H2O (R04734, EC 4.2.1.96). Catalysed by 4a-hydroxytetrahydrobiopterin dehydratase: KQP88_06540.
- Tetrahydrobiopterin <=> 7,8-Dihydrobiopterin. Tetrahydrobiopterin + NADP+ <=> 7,8-Dihydrobiopterin + NADPH + H+ (R11765, EC 1.5.1.3). Catalysed by dihydrofolate reductase: KQP88_01805.
- O-Acetyl-L-serine <=> S-Sulfo-L-cysteine. O-Acetyl-L-serine + Thiosulfate <=> S-Sulfo-L-cysteine + Acetate (R03132, EC 2.5.1.144). Catalysed by S-sulfo-L-cysteine synthase (O-acetyl-L-serine-dependent): cysM (KQP88_18030).
- Naringenin <=> Naringenin 7-O-beta-D-glucoside. Naringenin 7-O-beta-D-glucoside + H2O <=> Naringenin + beta-D-Glucose (R13081, EC 3.2.1.21). Catalysed by beta-glucosidase: KQP88_09275, KQP88_12925, bglX.
- Tyramine <=> 4-Hydroxyphenylacetaldehyde. Tyramine + H2O + Oxygen <=> 4-Hydroxyphenylacetaldehyde + Ammonia + Hydrogen peroxide (R02382, EC 1.4.3.4). Catalysed by monoamine oxidase: KQP88_17070, KQP88_22895.
- (S)-4-Hydroxymandelonitrile <=> Dhurrin. Dhurrin + H2O <=> (S)-4-Hydroxymandelonitrile + beta-D-Glucose (R10035, EC 3.2.1.21). Catalysed by beta-glucosidase: KQP88_09275, KQP88_12925, bglX.
- Reduced FMN <=> FMN. Reduced FMN + NADP+ <=> FMN + NADPH + H+ (R05706, EC 1.5.1.38). Catalysed by FMN reductase: ssuE.
- Reduced FMN <=> Dimethylbenzimidazole. Reduced FMN + Oxygen <=> Dimethylbenzimidazole + D-Erythrose 4-phosphate + H2O (R09083, EC 1.13.11.79). Catalysed by 5,6-dimethylbenzimidazole synthase: bluB (KQP88_17940).
- Reduced FMN <=> Prenylated FMNH2. Dimethylallyl phosphate + Reduced FMN <=> Prenylated FMNH2 + Orthophosphate (R11225, EC 2.5.1.129). Catalysed by flavin prenyltransferase: ubiX.
- Formaldehyde <=> Formate. Formaldehyde + NAD+ + H2O <=> Formate + NADH + H+ (R00604, EC 1.2.1.46). Catalysed by glutathione-independent formaldehyde dehydrogenase: fdhA (KQP88_02270).
- S-(Hydroxymethyl)glutathione <=> S-Formylglutathione. S-(Hydroxymethyl)glutathione + NAD+ <=> S-Formylglutathione + NADH + H+ (R06983, EC 1.1.1.284). Catalysed by S-(hydroxymethyl)glutathione dehydrogenase / alcohol dehydrogenase: KQP88_06195.
- S-Formylglutathione <=> Formate. S-Formylglutathione + H2O <=> Formate + Glutathione (R00527, EC 3.1.2.12). Catalysed by S-formylglutathione hydrolase: fghA (KQP88_06200).
- Methylamine <=> N-Methyl-L-glutamate. Methylamine + L-Glutamate <=> Ammonia + N-Methyl-L-glutamate (R01586, EC 2.1.1.21). Catalysed by methylamine---glutamate N-methyltransferase subunit A: KQP88_11160; methylamine---glutamate N-methyltransferase subunit B: KQP88_11165; methylamine---glutamate N-methyltransferase subunit C: KQP88_11170.
- D-Galacturonate <=> D-Galactaro-1,5-lactone. D-Galacturonate + NAD+ <=> D-Galactaro-1,5-lactone + NADH + H+ (R10841, EC 1.1.1.203). Catalysed by uronate dehydrogenase: KQP88_00615.
- Molybdoenzyme molybdenum cofactor <=> Guanylyl molybdenum cofactor. Molybdoenzyme molybdenum cofactor + GTP <=> Guanylyl molybdenum cofactor + Diphosphate (R11581, EC 2.7.7.77). Catalysed by molybdenum cofactor guanylyltransferase: mobA (KQP88_13950).
- Molybdoenzyme molybdenum cofactor <=> Cytidylyl molybdenum cofactor. Molybdoenzyme molybdenum cofactor + CTP <=> Cytidylyl molybdenum cofactor + Diphosphate (R11582, EC 2.7.7.76). Catalysed by molybdenum cofactor cytidylyltransferase: KQP88_10195.
- Dopamine <=> 3,4-Dihydroxyphenylacetaldehyde. Dopamine + H2O + Oxygen <=> 3,4-Dihydroxyphenylacetaldehyde + Ammonia + Hydrogen peroxide (R04300, EC 1.4.3.4). Catalysed by monoamine oxidase: KQP88_17070, KQP88_22895.
- 3-Methoxytyramine <=> 3-Methoxy-4-hydroxyphenylacetaldehyde. 3-Methoxytyramine + H2O + Oxygen <=> 3-Methoxy-4-hydroxyphenylacetaldehyde + Hydrogen peroxide + Ammonia (R04890, EC 1.4.3.4). Catalysed by monoamine oxidase: KQP88_17070, KQP88_22895.
- 5-Oxoproline <=> L-Glutamate. ATP + 5-Oxoproline + 2 H2O <=> ADP + Orthophosphate + L-Glutamate (R00251, EC 3.5.2.9). Catalysed by 5-oxoprolinase (ATP-hydrolysing) subunit A: KQP88_13680, KQP88_18890; 5-oxoprolinase (ATP-hydrolysing) subunit C: KQP88_13670.
- Propanoate <=> Propanoyl-CoA. ATP + Propanoate + CoA <=> AMP + Diphosphate + Propanoyl-CoA (R00925, EC 6.2.1.1). Catalysed by acetyl-CoA synthetase: acs.
- myo-Inositol 4-phosphate <=> myo-Inositol. myo-Inositol 4-phosphate + H2O <=> myo-Inositol + Orthophosphate (R01186, EC 3.1.3.25). Catalysed by myo-inositol-1(or 4)-monophosphatase: KQP88_05455.
- Agmatine <=> N-Carbamoylputrescine. Agmatine + H2O <=> N-Carbamoylputrescine + Ammonia (R01416, EC 3.5.3.12). Catalysed by agmatine deiminase: aguA (KQP88_24240).
- N-Carbamoylputrescine <=> Putrescine. N-Carbamoylputrescine + H2O <=> Putrescine + CO2 + Ammonia (R01152, EC 3.5.1.53). Catalysed by N-carbamoylputrescine amidase: aguB (KQP88_24245).
- 4-Aminobutyraldehyde <=> 4-Aminobutanoate. 4-Aminobutyraldehyde + NADP+ + H2O <=> 4-Aminobutanoate + NADPH + H+ (R01986, EC 1.2.1.3). Catalysed by aldehyde dehydrogenase (NAD+): KQP88_06810, KQP88_23865.
- 4-Aminobutyraldehyde <=> 4-Aminobutanoate. 4-Aminobutyraldehyde + NAD+ + H2O <=> 4-Aminobutanoate + NADH + H+ (R02549, EC 1.2.1.3, 1.2.1.-). Catalysed by aldehyde dehydrogenase (NAD+): KQP88_06810, KQP88_23865; 4-guanidinobutyraldehyde dehydrogenase / NAD-dependent aldehyde dehydrogenase: KQP88_00775.
- Putrescine <=> 4-Aminobutyraldehyde. Putrescine + Pyruvate <=> 4-Aminobutyraldehyde + L-Alanine (R08714, EC 2.6.1.113). Catalysed by putrescine---pyruvate transaminase: KQP88_23675.
- L-Noradrenaline <=> 3,4-Dihydroxymandelaldehyde. L-Noradrenaline + H2O + Oxygen <=> 3,4-Dihydroxymandelaldehyde + Ammonia + Hydrogen peroxide (R02532, EC 1.4.3.4). Catalysed by monoamine oxidase: KQP88_17070, KQP88_22895.
- 3,4-Dihydroxymandelaldehyde <=> L-Adrenaline. L-Adrenaline + H2O + Oxygen <=> 3,4-Dihydroxymandelaldehyde + Methylamine + Hydrogen peroxide (R02919, EC 1.4.3.4). Catalysed by monoamine oxidase: KQP88_17070, KQP88_22895.
- L-Metanephrine <=> 3-Methoxy-4-hydroxyphenylglycolaldehyde. L-Metanephrine + H2O + Oxygen <=> 3-Methoxy-4-hydroxyphenylglycolaldehyde + Hydrogen peroxide + Methylamine (R04894, EC 1.4.3.4). Catalysed by monoamine oxidase: KQP88_17070, KQP88_22895.
- 3,4-Dihydroxymandelaldehyde <=> 3,4-Dihydroxyphenylethyleneglycol. 3,4-Dihydroxyphenylethyleneglycol + NAD+ <=> 3,4-Dihydroxymandelaldehyde + NADH + H+ (R04880, EC 1.1.1.1). Catalysed by alcohol dehydrogenase: KQP88_21005; S-(hydroxymethyl)glutathione dehydrogenase / alcohol dehydrogenase: KQP88_06195; alcohol dehydrogenase: yiaY (KQP88_19345).
- L-Normetanephrine <=> 3-Methoxy-4-hydroxyphenylglycolaldehyde. L-Normetanephrine + H2O + Oxygen <=> 3-Methoxy-4-hydroxyphenylglycolaldehyde + Ammonia + Hydrogen peroxide (R04893, EC 1.4.3.4). Catalysed by monoamine oxidase: KQP88_17070, KQP88_22895.
- Creatinine <=> N-Methylhydantoin. Creatinine + H2O <=> N-Methylhydantoin + Ammonia (R02922, EC 3.5.4.21). Catalysed by cytosine/creatinine deaminase: KQP88_18335.
- L-Glutamate 5-semialdehyde <=> L-Glutamate. L-Glutamate 5-semialdehyde + NAD+ + H2O <=> L-Glutamate + NADH + H+ (R00245, EC 1.2.1.88). Catalysed by RHH-type transcriptional regulator, proline utilization regulon repressor / proline dehydrogenase / delta 1-pyrroline-5-carboxylate dehydrogenase: putA.
- 3'-Phosphoadenylyl sulfate <=> Adenylyl sulfate. 3'-Phosphoadenylyl sulfate + H2O <=> Adenylyl sulfate + Orthophosphate (R00508, EC 3.1.3.7). Catalysed by 3'(2'), 5'-bisphosphate nucleotidase: cysQ (KQP88_24285).
- UDP-L-arabinose <=> UDP-L-arabinofuranose (R09009, EC 5.4.99.9). Catalysed by UDP-galactopyranose mutase: glf.
- sn-Glycerol 3-phosphate <=> Glycerone phosphate. sn-Glycerol 3-phosphate + NAD+ <=> Glycerone phosphate + NADH + H+ (R00842, EC 1.1.1.94). Catalysed by glycerol-3-phosphate dehydrogenase (NAD(P)+): KQP88_14470.
- sn-Glycerol 3-phosphate <=> Glycerone phosphate. sn-Glycerol 3-phosphate + NADP+ <=> Glycerone phosphate + NADPH + H+ (R00844, EC 1.1.1.94). Catalysed by glycerol-3-phosphate dehydrogenase (NAD(P)+): KQP88_14470.
- sn-Glycerol 3-phosphate <=> Glycerol. ATP + Glycerol <=> ADP + sn-Glycerol 3-phosphate (R00847, EC 2.7.1.30). Catalysed by glycerol kinase: glpK (KQP88_18830).
- sn-Glycerol 3-phosphate <=> Glycerone phosphate. sn-Glycerol 3-phosphate + FAD <=> Glycerone phosphate + FADH2 (R00848, EC 1.1.5.3). Catalysed by glycerol-3-phosphate dehydrogenase: glpD (KQP88_18840).
- sn-Glycerol 3-phosphate <=> 1-Acyl-sn-glycerol 3-phosphate. Acyl phosphate + sn-Glycerol 3-phosphate <=> 1-Acyl-sn-glycerol 3-phosphate + Orthophosphate (R12241, EC 2.3.1.275). Catalysed by acyl phosphate:glycerol-3-phosphate acyltransferase: plsY (KQP88_02995).
- 1,2-Diacyl-sn-glycerol <=> Phosphatidate. ATP + 1,2-Diacyl-sn-glycerol <=> ADP + Phosphatidate (R02240, EC 2.7.1.107). Catalysed by diacylglycerol kinase (ATP): KQP88_06285.
- 3-(Methylthio)propanoate <=> 1,2-Dihydroxy-5-(methylthio)pent-1-en-3-one. 1,2-Dihydroxy-5-(methylthio)pent-1-en-3-one + Oxygen <=> 3-(Methylthio)propanoate + Formate + CO (R07363, EC 1.13.11.53). Catalysed by 1,2-dihydroxy-3-keto-5-methylthiopentene dioxygenase: KQP88_08145.
- 1-Aminocyclopropane-1-carboxylate <=> 2-Oxobutanoate. 1-Aminocyclopropane-1-carboxylate + H2O <=> 2-Oxobutanoate + Ammonia (R00997, EC 3.5.99.7). Catalysed by 1-aminocyclopropane-1-carboxylate deaminase: KQP88_07645, KQP88_16325.
- Phytic acid <=> D-myo-Inositol 1,2,4,5,6-pentakisphosphate. Phytic acid + H2O <=> D-myo-Inositol 1,2,4,5,6-pentakisphosphate + Orthophosphate (R03371, EC 3.1.3.8). Catalysed by 3-phytase: KQP88_09845.
- Ethanolamine <=> Acetaldehyde. Ethanolamine <=> Acetaldehyde + Ammonia (R00749, EC 4.3.1.7). Catalysed by ethanolamine ammonia-lyase large subunit: KQP88_21365; ethanolamine ammonia-lyase small subunit: eutC (KQP88_21370).
- CDP-diacylglycerol <=> Phosphatidylglycerophosphate. CDP-diacylglycerol + sn-Glycerol 3-phosphate <=> CMP + Phosphatidylglycerophosphate (R01801, EC 2.7.8.5). Catalysed by CDP-diacylglycerol---glycerol-3-phosphate 3-phosphatidyltransferase: pgsA (KQP88_13440).
- Phosphatidylglycerophosphate <=> Phosphatidylglycerol. Phosphatidylglycerophosphate + H2O <=> Phosphatidylglycerol + Orthophosphate (R02029, EC 3.1.3.27). Catalysed by phosphatidylglycerophosphatase A: KQP88_21560.
- Cardiolipin <=> Phosphatidylglycerol. 2 Phosphatidylglycerol <=> Cardiolipin + Glycerol (R07390, EC 2.7.8.-). Catalysed by cardiolipin synthase A/B: clsB (KQP88_08350), cls (KQP88_24760).
- Cardiolipin <=> Phosphatidylglycerol. Phosphatidylglycerol + Phosphatidylethanolamine <=> Cardiolipin + Ethanolamine (R11062, EC 2.7.8.-). Catalysed by cardiolipin synthase C: KQP88_00785.
- D-Glucose 6-phosphate <=> D-Glucose. ATP + D-Glucose <=> ADP + D-Glucose 6-phosphate (R00299, EC 2.7.1.2). Catalysed by glucokinase: KQP88_05070.
- D-Glucose 6-phosphate <=> D-Fructose 6-phosphate (R00771, EC 5.3.1.9). Catalysed by glucose-6-phosphate isomerase: pgi.
- Glutathione <=> Cys-Gly. Glutathione + H2O <=> Cys-Gly + L-Glutamate (R00494, EC 3.4.19.13). Catalysed by gamma-glutamyltranspeptidase / glutathione hydrolase: ggt (KQP88_03365), KQP88_08995.
- Cys-Gly <=> Glycine + L-Cysteine. Cys-Gly + H2O <=> L-Cysteine + Glycine (R00899, EC 3.4.11.1, 3.4.11.2). Catalysed by leucyl aminopeptidase: KQP88_04985; aminopeptidase N: pepN (KQP88_16280).
- Glutathione <=> (5-L-Glutamyl)-L-amino acid. Glutathione + L-Amino acid <=> Cys-Gly + (5-L-Glutamyl)-L-amino acid (R01262, EC 2.3.2.2). Catalysed by gamma-glutamyltranspeptidase / glutathione hydrolase: ggt, KQP88_08995.
- Glutathione <=> R-S-Glutathione. RX + Glutathione <=> Halide + R-S-Glutathione (R03522, EC 2.5.1.18). Catalysed by glutathione S-transferase: KQP88_01000, KQP88_06730, KQP88_08075, KQP88_11985, KQP88_16595, KQP88_19865.
- R-S-Glutathione <=> R-S-Cysteinylglycine. R-S-Glutathione + H2O <=> R-S-Cysteinylglycine + L-Glutamate (R03916, EC 2.3.2.2). Catalysed by gamma-glutamyltranspeptidase / glutathione hydrolase: ggt, KQP88_08995.
- R-S-Cysteinylglycine <=> S-Substituted L-cysteine. R-S-Cysteinylglycine + H2O <=> S-Substituted L-cysteine + Glycine (R04951, EC 3.4.11.1, 3.4.11.2). Catalysed by leucyl aminopeptidase: KQP88_04985; aminopeptidase N: pepN.
- Glutathione disulfide <=> Glutathione. 2 Glutathione + NADP+ <=> Glutathione disulfide + NADPH + H+ (R00115, EC 1.8.1.7). Catalysed by glutathione reductase (NADPH): gorA (KQP88_11010).
- Glutathione <=> 5-Oxoproline + Cys-Gly. Glutathione <=> Cys-Gly + 5-Oxoproline (R11861, EC 4.3.2.7). Catalysed by glutathione-specific gamma-glutamylcyclotransferase: KQP88_01170.
- Glutathione disulfide <=> Glutathione. Hydrogen peroxide + 2 Glutathione <=> Glutathione disulfide + 2 H2O (R00274, EC 1.11.1.9). Catalysed by glutathione peroxidase: KQP88_04505, KQP88_17610, KQP88_17895.
- L-Fucose <=> L-Fucono-1,5-lactone. L-Fucose + NAD+ <=> L-Fucono-1,5-lactone + NADH + H+ (R08926, EC 1.1.1.122). Catalysed by D-threo-aldose 1-dehydrogenase: KQP88_06785.
- Nitroalkane <=> Nitrite. Ethylnitronate + Oxygen + Reduced FMN <=> Acetaldehyde + Nitrite + FMN + H2O (R00025, EC 1.13.12.16). Catalysed by nitronate monooxygenase: KQP88_13175, KQP88_19535.
- Peptide <=> L-Proline. Peptide + H2O <=> L-Proline + Peptide (R00135, EC 3.4.11.5). Catalysed by proline iminopeptidase: pip (KQP88_23405).
